Oscillatoria-nigro-viridis (paromita98/RECONSTRUCTION-OF-GENOME-SCALE-METABOLIC-MODEL): acrylate degradation II
Organism: an organism or community that the file does not name
4 reactions and 1 gene.

- ATP + CoA + Propionate -> PPi + H+ + AMP + Propionyl-CoA in the cytosol. Propanoate:CoA ligase (AMP-forming) (EC 6.2.1.17), encoded by NC_019729_1_1915215_1913272.
- ATP + Propionate -> PPi + Propionyladenylate in the cytosol. ATP:propanoate adenylyltransferase (EC 6.2.1.17), encoded by NC_019729_1_1915215_1913272.
- CoA + Propionyladenylate -> H+ + AMP + Propionyl-CoA in the cytosol. Propionyladenylate:CoA propionyltransferase (EC 6.2.1.17), encoded by NC_019729_1_1915215_1913272.
- 3-Hydroxypropanoyl-CoA <-> H2O + Acrylyl-CoA in the cytosol. 3-Hydroxypropionyl-CoA hydro-lyase (EC 4.2.1.116), no gene assigned.